De Novo Triacylglycerol Biosynthesis TG(16:1(9Z)/20:5(5Z,8Z,11Z,14Z,17Z)/22:4(7Z,10Z,13Z,16Z)) (SMP0089762, PW090782)

Organism: Rattus norvegicus
Category: Metabolic

Reactions and transport:
1. NADH + Dihydroxyacetone phosphate + Hydrogen Ion => NAD + Glycerol 3-phosphate; catalyst: Glycerol-3-phosphate dehydrogenase [NAD(+)], cytoplasmic (Gpd1l)
2. Palmitoleyl-CoA + Glycerol 3-phosphate => Coenzyme A + LPA(16:1(9Z)/0:0); catalyst: Glycerol-3-phosphate acyltransferase 2, mitochondrial (Gpat2)
3. Transport: LPA(16:1(9Z)/0:0) [Mitochondrial Outer Membrane] => LPA(16:1(9Z)/0:0) [Endoplasmic Reticulum Membrane]
4. Eicosapentaenoyl-CoA + LPA(16:1(9Z)/0:0) => Coenzyme A + PA(16:1(9Z)/20:5(5Z,8Z,11Z,14Z,17Z)); catalyst: 1-acylglycerol-3-phosphate O-acyltransferase 1
5. Water + PA(16:1(9Z)/20:5(5Z,8Z,11Z,14Z,17Z)) => DG(16:1(9Z)/20:5(5Z,8Z,11Z,14Z,17Z)/0:0) + Phosphate; catalyst: Lipin 2
6. DG(16:1(9Z)/20:5(5Z,8Z,11Z,14Z,17Z)/0:0) + Adrenoyl-CoA => Coenzyme A + TG(16:1(9Z)/20:5(5Z,8Z,11Z,14Z,17Z)/22:4(7Z,10Z,13Z,16Z)); catalyst: Diacylglycerol O-acyltransferase (Dgat1)

Linked pathways:
Glycolysis via Dihydroxyacetone phosphate

Proteins:
Glycerol-3-phosphate dehydrogenase [NAD(+)] (Gpd1l, D3ZAP9); Glycerol-3-phosphate acyltransferase 2, mitochondrial (Gpat2, D3ZI76); 1-acylglycerol-3-phosphate O-acyltransferase 1; Lipin 2; Diacylglycerol O-acyltransferase 1 (Dgat1, Q9ERM3)

Metabolites:
Adrenoyl-CoA; Coenzyme A; DG(16:1(9Z)/20:5(5Z,8Z,11Z,14Z,17Z)/0:0); Dihydroxyacetone phosphate; Eicosapentaenoyl-CoA; Glycerol 3-phosphate; Hydrogen Ion; LPA(16:1(9Z)/0:0); NAD; NADH; PA(16:1(9Z)/20:5(5Z,8Z,11Z,14Z,17Z)); Palmitoleyl-CoA; Phosphate; TG(16:1(9Z)/20:5(5Z,8Z,11Z,14Z,17Z)/22:4(7Z,10Z,13Z,16Z)); Water

Summary:
A triglyceride (TG, triacylglycerol, TAG, or triacylglyceride) is an ester derived from glycerol and three fatty acids. Triglycerides are the main constituents of body fat in humans and other animals, as well as vegetable fat. They are also present in the blood to enable the bidirectional transference of adipose fat and blood glucose from the liver, and are a major component of human skin oils (Wikipedia). De novo biosynthesis of triglycerides is also known as the phosphatidic acid pathway, and it is mainly associated with the liver and adipose tissue. All membrane-localized enzymes are coloured dark green in the image. First, dihydroxyacetone phosphate (or glycerone phosphate) from glycolysis is used by the cytosolic enzyme glycerol-3-phosphate dehydrogenase [NAD(+)] to synthesize sn-glycerol 3-phosphate. Second, the mitochondrial outer membrane enzyme glycerol-3-phosphate acyltransferase esterifies an acyl-group to the sn-1 position of sn-glycerol 3-phosphate to form 1-acyl-sn-glycerol 3-phosphate (lysophosphatidic acid or LPA). The next three steps are localized to the endoplasmic reticulum membrane. The enzyme 1-acyl-sn-glycerol-3-phosphate acyltransferase converts LPA into phosphatidic acid (1,2-diacyl-sn-glycerol 3-phosphate) by esterifying an acyl-group to the sn-2 position of the glycerol backbone. Next, magnesium-dependent phosphatidate phosphatase catalyzes the conversion of phosphatidic acid into diacylglycerol. Last, the enzyme diacylglycerol O-acyltransferase synthesizes triacylglycerol from diacylglycerol and a fatty acyl-CoA.